Biosynthesis of secondary metabolites - Aeromicrobium chenweiae (part 2 of 3)
KEGG pathway aez01110
Organism: Aeromicrobium chenweiae (Prokaryotes > Bacteria > Actinomycetota > Aeromicrobium)
Projected from a reference pathway through KEGG orthologs, so not all of it need apply to this organism.

## Shikimate pathway, phosphoenolpyruvate + erythrose-4P => chorismate (module M00022, partly present)
Step 7: 5-O-(1-Carboxyvinyl)-3-phosphoshikimate <=> Chorismate. 5-O-(1-Carboxyvinyl)-3-phosphoshikimate <=> Chorismate + Orthophosphate (R01714, EC 4.2.3.5). Catalysed by chorismate synthase: aroC (C3E78_10265).

## Tryptophan biosynthesis, chorismate => tryptophan (module M00023, partly present)
Step 1: Chorismate <=> Anthranilate. Reaction R00985 or R00986. No gene is listed for this step.
Step 2: Anthranilate <=> N-(5-Phospho-D-ribosyl)anthranilate. N-(5-Phospho-D-ribosyl)anthranilate + Diphosphate <=> Anthranilate + 5-Phospho-alpha-D-ribose 1-diphosphate (R01073, EC 2.4.2.18). Catalysed by anthranilate phosphoribosyltransferase: trpD (C3E78_06995).
Step 3: N-(5-Phospho-D-ribosyl)anthranilate <=> 1-(2-Carboxyphenylamino)-1-deoxy-D-ribulose 5-phosphate (R03509, EC 5.3.1.24). Catalysed by phosphoribosylanthranilate isomerase: C3E78_08970; phosphoribosyl isomerase A: C3E78_07280.
Step 4: 1-(2-Carboxyphenylamino)-1-deoxy-D-ribulose 5-phosphate <=> Indoleglycerol phosphate. 1-(2-Carboxyphenylamino)-1-deoxy-D-ribulose 5-phosphate <=> Indoleglycerol phosphate + CO2 + H2O (R03508, EC 4.1.1.48). Catalysed by indole-3-glycerol phosphate synthase: C3E78_07330.
Step 5: Indoleglycerol phosphate <=> L-Tryptophan. L-Serine + Indoleglycerol phosphate <=> L-Tryptophan + D-Glyceraldehyde 3-phosphate + H2O (R02722, EC 4.2.1.20). Catalysed by tryptophan synthase alpha chain: C3E78_07340; tryptophan synthase beta chain: trpB (C3E78_07335).

## Glyoxylate cycle (module M00012, partly present)
Step 1: Acetyl-CoA + Oxaloacetate <=> Citrate. Citrate + CoA <=> Acetyl-CoA + H2O + Oxaloacetate (R00351, EC 2.3.3.1). Catalysed by citrate synthase: C3E78_03455, C3E78_14705, C3E78_15320.
Step 2: Citrate <=> cis-Aconitate. Citrate <=> cis-Aconitate + H2O (R01325, EC 4.2.1.3). Catalysed by aconitate hydratase: acnA (C3E78_07680).
Step 3: cis-Aconitate <=> Isocitrate. Isocitrate <=> cis-Aconitate + H2O (R01900, EC 4.2.1.3). Catalysed by aconitate hydratase: acnA.
Step 4: Isocitrate <=> Glyoxylate. Reaction R00479. No gene is listed for this step.
Step 5: Acetyl-CoA + Glyoxylate => (S)-Malate. Reaction R00472 or R00473 then R10612. No gene is listed for this step.
Step 6: (S)-Malate <=> Oxaloacetate. (S)-Malate + NAD+ <=> Oxaloacetate + NADH + H+ (R00342, EC 1.1.1.37). Catalysed by malate dehydrogenase: C3E78_14285.

## Pantothenate biosynthesis, valine/L-aspartate => pantothenate (module M00119, partly present)
Step 1: L-Valine <=> 3-Methyl-2-oxobutanoic acid. Reaction R01214 (C3E78_10540, C3E78_11920), as in step 5 of module M00019.
Step 2: 3-Methyl-2-oxobutanoic acid <=> 2-Dehydropantoate. 5,10-Methylenetetrahydrofolate + 3-Methyl-2-oxobutanoic acid + H2O <=> Tetrahydrofolate + 2-Dehydropantoate (R01226, EC 2.1.2.11). Catalysed by 3-methyl-2-oxobutanoate hydroxymethyltransferase: panB (C3E78_06515).
Step 3: 2-Dehydropantoate <=> (R)-Pantoate. Reaction R02472. No gene is listed for this step.
Step 4: New starting compound: L-Aspartate <=> beta-Alanine. L-Aspartate <=> beta-Alanine + CO2 (R00489, EC 4.1.1.11). Catalysed by aspartate 1-decarboxylase: C3E78_15915.
Step 5: (R)-Pantoate + beta-Alanine <=> Pantothenate. ATP + (R)-Pantoate + beta-Alanine <=> AMP + Diphosphate + Pantothenate (R02473, EC 6.3.2.1). Catalysed by pantoate--beta-alanine ligase: C3E78_15920.

## Trehalose biosynthesis, D-glucose-1P => trehalose (module M00565, partly present)
Step 1: D-Glucose 1-phosphate <=> ADP-glucose. Reaction R00948. No gene is listed for this step.
Step 2: ADP-glucose <=> Amylose. Reaction R02421. No gene is listed for this step.
Step 3: Amylose <=> Starch (R02110, EC 2.4.1.18). Catalysed by 1,4-alpha-glucan branching enzyme: C3E78_12225.
Step 4: Starch <=> Maltodextrin. Starch + n H2O <=> (n+1) Maltodextrin (R11261, EC 3.2.1.68). Catalysed by isoamylase: glgX (C3E78_12250), glgX (C3E78_12285).
Step 5: Maltodextrin <=> 1-alpha-D-[(1->4)-alpha-D-Glucosyl](n-1)-alpha-D-glucopyranoside (R01824, EC 5.4.99.15). Catalysed by (1->4)-alpha-D-glucan 1-alpha-D-glucosylmutase: treY (C3E78_12280).
Step 6: 1-alpha-D-[(1->4)-alpha-D-Glucosyl](n-1)-alpha-D-glucopyranoside <=> alpha,alpha-Trehalose. 1-alpha-D-[(1->4)-alpha-D-Glucosyl](n-1)-alpha-D-glucopyranoside + H2O <=> alpha,alpha-Trehalose + Maltodextrin (R11256, EC 3.2.1.141). Catalysed by maltooligosyltrehalose trehalohydrolase: treZ (C3E78_12275).

## Phenylalanine biosynthesis, chorismate => phenylpyruvate => phenylalanine (module M00024, partly present)
Step 1: Chorismate <=> Prephenate (R01715, EC 5.4.99.5). Catalysed by chorismate mutase: C3E78_01605.
Step 2: Prephenate <=> Phenylpyruvate. Prephenate <=> Phenylpyruvate + H2O + CO2 (R01373, EC 4.2.1.51). Catalysed by prephenate dehydratase: C3E78_14225.
Step 3: Phenylpyruvate <=> L-Phenylalanine. L-Phenylalanine + 2-Oxoglutarate <=> Phenylpyruvate + L-Glutamate (R00694, EC 2.6.1.9). Catalysed by histidinol-phosphate aminotransferase: C3E78_07260, hisC.

## Further reactions
OPC8-CoA <=> trans-2-Enoyl-OPC8-CoA. OPC8-CoA + FAD <=> trans-2-Enoyl-OPC8-CoA + FADH2 (R07888, EC 1.3.3.6). Catalysed by acyl-CoA oxidase: C3E78_16365.
3-Oxo-OPC8-CoA <=> OPC6-CoA. OPC6-CoA + Acetyl-CoA <=> CoA + 3-Oxo-OPC8-CoA (R07891, EC 2.3.1.16). Catalysed by acetyl-CoA acyltransferase: C3E78_01225, C3E78_02930.
OPC6-CoA <=> trans-2-Enoyl-OPC6-CoA. OPC6-CoA + FAD <=> trans-2-Enoyl-OPC6-CoA + FADH2 (R07892, EC 1.3.3.6). Catalysed by acyl-CoA oxidase: C3E78_16365.
3-Oxo-OPC6-CoA <=> OPC4-CoA. OPC4-CoA + Acetyl-CoA <=> CoA + 3-Oxo-OPC6-CoA (R07895, EC 2.3.1.16). Catalysed by acetyl-CoA acyltransferase: C3E78_01225, C3E78_02930.
OPC4-CoA <=> trans-2-Enoyl-OPC4-CoA. OPC4-CoA + FAD <=> trans-2-Enoyl-OPC4-CoA + FADH2 (R07896, EC 1.3.3.6). Catalysed by acyl-CoA oxidase: C3E78_16365.
3-Oxo-OPC4-CoA <=> (+)-7-Isojasmonic acid CoA. (+)-7-Isojasmonic acid CoA + Acetyl-CoA <=> CoA + 3-Oxo-OPC4-CoA (R07899, EC 2.3.1.16). Catalysed by acetyl-CoA acyltransferase: C3E78_01225, C3E78_02930.
15-cis-Phytoene <=> all-trans-Phytofluene. 15-cis-Phytoene + Acceptor <=> all-trans-Phytofluene + Reduced acceptor (R09692, EC 1.3.99.28, 1.3.99.29, 1.3.99.31). Catalysed by phytoene desaturase: C3E78_01140.
all-trans-Phytofluene <=> all-trans-zeta-Carotene. all-trans-Phytofluene + Acceptor <=> all-trans-zeta-Carotene + Reduced acceptor (R04787, EC 1.3.99.28, 1.3.99.29, 1.3.99.31). Catalysed by phytoene desaturase: C3E78_01140.
all-trans-zeta-Carotene <=> all-trans-Neurosporene. all-trans-zeta-Carotene + Reduced acceptor + Oxygen <=> all-trans-Neurosporene + 2 H2O + Acceptor (R04798, EC 1.3.99.26, 1.3.99.28, 1.3.99.31). Catalysed by phytoene desaturase: C3E78_01140.
all-trans-Neurosporene <=> Lycopene. all-trans-Neurosporene + Reduced acceptor + Oxygen <=> Lycopene + Acceptor + 2 H2O (R04800, EC 1.3.99.26, 1.3.99.31). Catalysed by phytoene desaturase: C3E78_01140.
Acetyl-CoA <=> Acetoacetyl-CoA. 2 Acetyl-CoA <=> CoA + Acetoacetyl-CoA (R00238, EC 2.3.1.16, 2.3.1.9). Catalysed by acetyl-CoA C-acetyltransferase: C3E78_01225, C3E78_04205, C3E78_05175, C3E78_08105, C3E78_12355, C3E78_17680; acetyl-CoA acyltransferase: C3E78_01225, C3E78_02930.
Chorismate <=> 2-Amino-2-deoxyisochorismate. 2-Amino-2-deoxyisochorismate + L-Glutamate <=> Chorismate + L-Glutamine (R08956, EC 2.6.1.86). Catalysed by 2-amino-4-deoxychorismate synthase: C3E78_17405.
2-Phosphoglycolate <=> Glycolate. 2-Phosphoglycolate + H2O <=> Glycolate + Orthophosphate (R01334, EC 3.1.3.18). Catalysed by phosphoglycolate phosphatase: C3E78_17215.
Hydrogen peroxide <=> Oxygen. 2 Hydrogen peroxide <=> Oxygen + 2 H2O (R00009, EC 1.11.1.6). Catalysed by catalase: C3E78_15200.
Glycine <=> L-Serine. 5,10-Methylenetetrahydrofolate + Glycine + H2O <=> Tetrahydrofolate + L-Serine (R00945, EC 2.1.2.1). Catalysed by glycine hydroxymethyltransferase: C3E78_00125.
Glycine <=> Ammonia. Glycine + Tetrahydrofolate + NAD+ <=> 5,10-Methylenetetrahydrofolate + Ammonia + CO2 + NADH + H+ (R01221, EC 1.4.1.27). Catalysed by glycine cleavage system P protein (glycine dehydrogenase): gcvP (C3E78_09650); dihydrolipoyl dehydrogenase: lpdA (C3E78_06880); glycine cleavage system T protein (aminomethyltransferase): gcvT (C3E78_06900); glycine cleavage system H protein: gcvH (C3E78_09675).
2-Methoxy-6-all-trans-polyprenyl-1,4-benzoquinol <=> 5-Methoxy-2-methyl-3-(all-trans-polyprenyl)benzene-1,4-diol. S-Adenosyl-L-methionine + 2-Methoxy-6-all-trans-polyprenyl-1,4-benzoquinol <=> S-Adenosyl-L-homocysteine + 5-Methoxy-2-methyl-3-(all-trans-polyprenyl)benzene-1,4-diol (R09737, EC 2.1.1.201). Catalysed by demethylmenaquinone methyltransferase / 2-methoxy-6-polyprenyl-1,4-benzoquinol methylase: C3E78_15600.
D-Fructose 6-phosphate <=> D-Mannose 6-phosphate. D-Mannose 6-phosphate <=> D-Fructose 6-phosphate (R00772, EC 5.3.1.8). Catalysed by mannose-6-phosphate isomerase: manA (C3E78_02670).
D-Mannose 6-phosphate <=> D-Mannose 1-phosphate (R01818, EC 5.4.2.8). Catalysed by phosphomannomutase: C3E78_12850, C3E78_13995.
D-Mannose 1-phosphate <=> GDP-mannose. GTP + D-Mannose 1-phosphate <=> Diphosphate + GDP-mannose (R00885, EC 2.7.7.13). Catalysed by mannose-1-phosphate guanylyltransferase: C3E78_02675.
Anthraniloyl-CoA <=> 2-Methylquinolin-4-ol. Anthraniloyl-CoA + 2 Malonyl-CoA <=> 2-Methylquinolin-4-ol + 3 CO2 + 3 CoA (R12049, EC 2.3.1.-). Catalysed by acyl carrier protein: C3E78_06355.
Indoleglycerol phosphate <=> Indole. Indoleglycerol phosphate <=> Indole + D-Glyceraldehyde 3-phosphate (R02340, EC 4.2.1.20). Catalysed by tryptophan synthase alpha chain: C3E78_07340; tryptophan synthase beta chain: trpB.
L-Methionine <=> S-Adenosyl-L-methionine. Orthophosphate + Diphosphate + S-Adenosyl-L-methionine <=> ATP + L-Methionine + H2O (R00177, EC 2.5.1.6). Catalysed by S-adenosylmethionine synthetase: C3E78_10175.
Fe-coproporphyrin III <=> Heme. Fe-coproporphyrin III + 2 Hydrogen peroxide <=> Heme + 2 CO2 + 4 H2O (R11522, EC 1.3.98.5). Catalysed by hydrogen peroxide-dependent heme synthase: C3E78_10635.
L-Arogenate <=> L-Phenylalanine. L-Arogenate <=> L-Phenylalanine + H2O + CO2 (R00691, EC 4.2.1.51). Catalysed by prephenate dehydratase: C3E78_14225.
trans,trans-Farnesyl diphosphate <=> di-trans,poly-cis-Undecaprenyl diphosphate. trans,trans-Farnesyl diphosphate + 8 Isopentenyl diphosphate <=> di-trans,poly-cis-Undecaprenyl diphosphate + 8 Diphosphate (R06447, EC 2.5.1.31). Catalysed by undecaprenyl diphosphate synthase: C3E78_06070.
Acetyl-CoA <=> Malonyl-CoA. ATP + Acetyl-CoA + HCO3- <=> ADP + Orthophosphate + Malonyl-CoA (R00742, EC 6.4.1.2). Catalysed by acetyl-CoA carboxylase biotin carboxyl carrier protein: C3E78_05225; acetyl-CoA/propionyl-CoA/long-chain acyl-CoA carboxylase, biotin carboxylase, biotin carboxyl carrier protein: C3E78_00280, C3E78_13955.
Acetaldehyde <=> Acetate. Acetaldehyde + NAD+ + H2O <=> Acetate + NADH + H+ (R00710, EC 1.2.1.3). Catalysed by aldehyde dehydrogenase (NAD+): C3E78_02860.
Acetate <=> Acetyl-CoA. ATP + Acetate + CoA <=> AMP + Diphosphate + Acetyl-CoA (R00235, EC 6.2.1.1). Catalysed by acetyl-CoA synthetase: acs (C3E78_01420).
Propanoyl-CoA + Acetyl-CoA <=> 2-Methylacetoacetyl-CoA. Propanoyl-CoA + Acetyl-CoA <=> CoA + 2-Methylacetoacetyl-CoA (R00927, EC 2.3.1.16). Catalysed by acetyl-CoA acyltransferase: C3E78_01225, C3E78_02930.
cis-beta-D-Glucosyl-2-hydroxycinnamate <=> cis-2-Hydroxycinnamate. cis-beta-D-Glucosyl-2-hydroxycinnamate + H2O <=> cis-2-Hydroxycinnamate + D-Glucose (R04998, EC 3.2.1.21). Catalysed by beta-glucosidase: C3E78_05200, C3E78_07730; beta-glucosidase: C3E78_11205.
Acetaldehyde <=> Acetate. Acetaldehyde + NADP+ + H2O <=> Acetate + NADPH + H+ (R00711, EC 1.2.1.-). Catalysed by aldehyde dehydrogenase: C3E78_03295.
Malonyl-CoA <=> Dodecanoyl-[acyl-carrier protein]. Malonyl-CoA + Acetyl-CoA <=> Dodecanoyl-[acyl-carrier protein] (R11671). Catalysed by 3-oxoacyl-[acyl-carrier protein] reductase: C3E78_01930, C3E78_02925, C3E78_05215, C3E78_08100, C3E78_13660, C3E78_14040.
Pyruvate <=> Phosphoenolpyruvate. ATP + Pyruvate <=> ADP + Phosphoenolpyruvate (R00200, EC 2.7.1.40). Catalysed by pyruvate kinase: pyk (C3E78_07375).
Pyruvate <=> Acetyl-CoA. Pyruvate + CoA + NAD+ <=> Acetyl-CoA + CO2 + NADH + H+ (R00209, EC 1.2.1.104). Catalysed by pyruvate dehydrogenase E1 component: aceE (C3E78_06370); dihydrolipoyl dehydrogenase: lpdA; pyruvate dehydrogenase E2 component (dihydrolipoyllysine-residue acetyltransferase): sucB (C3E78_06875).
Oxaloacetate <=> Phosphoenolpyruvate. GTP + Oxaloacetate <=> GDP + Phosphoenolpyruvate + CO2 (R00431, EC 4.1.1.32). Catalysed by phosphoenolpyruvate carboxykinase (GTP): C3E78_00660, C3E78_00740.
Oxaloacetate <=> Phosphoenolpyruvate. ITP + Oxaloacetate <=> IDP + Phosphoenolpyruvate + CO2 (R00726, EC 4.1.1.32). Catalysed by phosphoenolpyruvate carboxykinase (GTP): C3E78_00660, C3E78_00740.
Sinapyl alcohol <=> Syringyl lignin (R03919, EC 1.11.1.21). Catalysed by catalase-peroxidase: katG (C3E78_04485).
Dopamine <=> 3,4-Dihydroxyphenylacetaldehyde. Dopamine + H2O + Oxygen <=> 3,4-Dihydroxyphenylacetaldehyde + Ammonia + Hydrogen peroxide (R04300, EC 1.4.3.21). Catalysed by primary-amine oxidase: tynA (C3E78_16630), tynA (C3E78_16735).
(S)-4-Hydroxymandelate <=> 4-Hydroxyphenylglyoxylate. (S)-4-Hydroxymandelate + Oxygen <=> 4-Hydroxyphenylglyoxylate + Hydrogen peroxide (R06633, EC 1.1.3.46). Catalysed by 4-hydroxymandelate oxidase: C3E78_17710.
L-Tyrosine <=> 3-(4-Hydroxyphenyl)pyruvate. L-Tyrosine + 2-Oxoglutarate <=> 3-(4-Hydroxyphenyl)pyruvate + L-Glutamate (R00734, EC 2.6.1.9). Catalysed by histidinol-phosphate aminotransferase: C3E78_07260, hisC.
Coniferyl alcohol <=> Guaiacyl lignin (R02596, EC 1.11.1.21). Catalysed by catalase-peroxidase: katG.
4-Coumaryl alcohol <=> p-Hydroxyphenyl lignin (R04007, EC 1.11.1.21). Catalysed by catalase-peroxidase: katG.
Isopentenyl diphosphate + Geranyl diphosphate <=> 2-cis,6-trans-Farnesyl diphosphate. Geranyl diphosphate + Isopentenyl diphosphate <=> 2-cis,6-trans-Farnesyl diphosphate + Diphosphate (R08528, EC 2.5.1.68). Catalysed by short-chain Z-isoprenyl diphosphate synthase: C3E78_13270.
Dimethylallyl diphosphate <=> tRNA containing 6-isopentenyladenosine. Dimethylallyl diphosphate + tRNA adenine <=> Diphosphate + tRNA containing 6-isopentenyladenosine (R01122, EC 2.5.1.75). Catalysed by tRNA dimethylallyltransferase: C3E78_11085.
Dimethylallyl diphosphate <=> 1-Hydroxy-2-methyl-2-butenyl 4-diphosphate. Dimethylallyl diphosphate + 2 Oxidized ferredoxin + H2O <=> 1-Hydroxy-2-methyl-2-butenyl 4-diphosphate + 2 Reduced ferredoxin + 2 H+ (R08210, EC 1.17.7.4). Catalysed by 4-hydroxy-3-methylbut-2-en-1-yl diphosphate reductase: C3E78_13165.
Menaquinone <=> Menaquinol. Menaquinone + H+ + NADH <=> Menaquinol + NAD+ (R02964, EC 1.6.5.2). Catalysed by NAD(P)H dehydrogenase (quinone): C3E78_09800, C3E78_10730; NAD(P)H dehydrogenase (quinone): C3E78_04250, C3E78_06670.
6-Amino-6-deoxyfutalosine <=> Futalosine. 6-Amino-6-deoxyfutalosine + H2O <=> Futalosine + Ammonia (R10695, EC 3.5.4.40). Catalysed by aminodeoxyfutalosine deaminase: C3E78_00355.
Phylloquinol <=> Phylloquinone. Phylloquinone + NADH + H+ <=> Phylloquinol + NAD+ (R03816, EC 1.6.5.2). Catalysed by NAD(P)H dehydrogenase (quinone): C3E78_09800, C3E78_10730; NAD(P)H dehydrogenase (quinone): C3E78_04250, C3E78_06670.
L-Valine <=> 3-Methyl-2-oxobutanoic acid. L-Valine + Pyruvate <=> 3-Methyl-2-oxobutanoic acid + L-Alanine (R01215, EC 2.6.1.66). Catalysed by alanine-synthesizing transaminase: C3E78_07215.
L-Valine <=> 3-Methyl-2-oxobutanoic acid. L-Valine + H2O + NAD+ <=> 3-Methyl-2-oxobutanoic acid + Ammonia + NADH + H+ (R01434, EC 1.4.1.23, 1.4.1.9). Catalysed by leucine dehydrogenase: C3E78_16845; valine dehydrogenase (NAD+): C3E78_00975, C3E78_01905.
L-Isoleucine <=> (S)-3-Methyl-2-oxopentanoic acid. L-Isoleucine + NAD+ + H2O <=> (S)-3-Methyl-2-oxopentanoic acid + Ammonia + NADH + H+ (R02196, EC 1.4.1.9). Catalysed by leucine dehydrogenase: C3E78_16845.
2-Oxoglutarate <=> Succinyl-CoA. 2-Oxoglutarate + CoA + NAD+ <=> Succinyl-CoA + CO2 + NADH + H+ (R08549, EC 1.2.1.105). Catalysed by dihydrolipoyl dehydrogenase: lpdA; multifunctional 2-oxoglutarate metabolism enzyme: kgd (C3E78_12605).
L-Glutamate <=> 2-Oxoglutarate. 2 L-Glutamate + NADP+ <=> L-Glutamine + 2-Oxoglutarate + NADPH + H+ (R00114, EC 1.4.1.13). Catalysed by glutamate synthase (NADPH) large chain: C3E78_07365; glutamate synthase (NADPH) small chain: gltD (C3E78_07370).
L-Glutamate <=> L-Glutamyl 5-phosphate. ATP + L-Glutamate <=> ADP + L-Glutamyl 5-phosphate (R00239, EC 2.7.2.11). Catalysed by glutamate 5-kinase: C3E78_05660.
L-Glutamate <=> N-Acetyl-L-glutamate. Acetyl-CoA + L-Glutamate <=> CoA + N-Acetyl-L-glutamate (R00259, EC 2.3.1.1). Catalysed by glutamate N-acetyltransferase / amino-acid N-acetyltransferase: C3E78_10045; N-acetylglutamate synthase: C3E78_12950.
N-Acetyl-L-glutamate <=> N-Acetyl-L-glutamate 5-phosphate. ATP + N-Acetyl-L-glutamate <=> ADP + N-Acetyl-L-glutamate 5-phosphate (R02649, EC 2.7.2.8). Catalysed by acetylglutamate kinase: argB (C3E78_10040).
Uroporphyrinogen I <=> Coproporphyrinogen I. Uroporphyrinogen I <=> Coproporphyrinogen I + 4 CO2 (R04972, EC 4.1.1.37). Catalysed by uroporphyrinogen decarboxylase: C3E78_10645.
Coproporphyrinogen III <=> Coproporphyrin III. Coproporphyrinogen III + 3 Oxygen <=> Coproporphyrin III + 3 Hydrogen peroxide (R04178, EC 1.3.3.15). Catalysed by protoporphyrinogen/coproporphyrinogen III oxidase: hemG.
Protoporphyrin <=> Magnesium protoporphyrin. ATP + Protoporphyrin + Magnesium cation + H2O <=> ADP + Orthophosphate + Magnesium protoporphyrin + 2 H+ (R03877, EC 6.6.1.1). Catalysed by magnesium chelatase subunit D: C3E78_16260; magnesium chelatase subunit I: C3E78_09110.
Heme <=> Heme O. Heme + H2O + trans,trans-Farnesyl diphosphate <=> Heme O + Diphosphate (R07411, EC 2.5.1.141). Catalysed by heme o synthase: C3E78_08275.
Heme <=> Biliverdin. Heme + 6 Reduced ferredoxin + 3 Oxygen + 6 H+ <=> Biliverdin + Fe2+ + CO + 6 Oxidized ferredoxin + 3 H2O (R11579, EC 1.14.15.20). Catalysed by heme oxygenase (biliverdin-producing, ferredoxin): C3E78_13980.
3-Phospho-D-glycerate <=> 3-Phospho-D-glyceroyl phosphate. ATP + 3-Phospho-D-glycerate <=> ADP + 3-Phospho-D-glyceroyl phosphate (R01512, EC 2.7.2.3). Catalysed by phosphoglycerate kinase: pgk (C3E78_08225).
3-Phospho-D-glycerate <=> 3-Phosphonooxypyruvate. 3-Phospho-D-glycerate + NAD+ <=> 3-Phosphonooxypyruvate + NADH + H+ (R01513, EC 1.1.1.95). Catalysed by D-3-phosphoglycerate dehydrogenase / 2-oxoglutarate reductase: C3E78_17770.
L-Serine <=> Pyruvate. L-Serine <=> Pyruvate + Ammonia (R00220, EC 4.3.1.19). Catalysed by threonine dehydratase: C3E78_08860, C3E78_13320, C3E78_13510.
L-Serine <=> O-Phospho-L-serine. O-Phospho-L-serine + H2O <=> L-Serine + Orthophosphate (R00582, EC 3.1.3.3). Catalysed by phosphoserine phosphatase: serB (C3E78_08455).
O-Phospho-L-serine <=> 3-Phosphonooxypyruvate. O-Phospho-L-serine + 2-Oxoglutarate <=> 3-Phosphonooxypyruvate + L-Glutamate (R04173, EC 2.6.1.52). Catalysed by phosphoserine aminotransferase: C3E78_03415.
L-Serine <=> L-Cysteine. L-Serine + Hydrogen sulfide <=> L-Cysteine + H2O (R00891, EC 4.2.1.22). Catalysed by cystathionine beta-synthase: C3E78_10715.
L-Serine <=> L-Cystathionine. L-Serine + L-Homocysteine <=> L-Cystathionine + H2O (R01290, EC 4.2.1.22). Catalysed by cystathionine beta-synthase: C3E78_10715.
L-Cystathionine <=> L-Homocysteine. L-Cystathionine + H2O <=> L-Homocysteine + Ammonia + Pyruvate (R01286, EC 4.4.1.13). Catalysed by cysteine-S-conjugate beta-lyase: C3E78_01035.
L-Homocysteine <=> L-Methionine. 5-Methyltetrahydrofolate + L-Homocysteine <=> Tetrahydrofolate + L-Methionine (R00946, EC 2.1.1.13). Catalysed by 5-methyltetrahydrofolate--homocysteine methyltransferase: C3E78_04165, C3E78_09255.
2-(2'-Methylthio)ethylmalic acid <=> 3-(2'-Methylthio)ethylmalic acid (R08620, EC 4.2.1.170). Catalysed by 3-isopropylmalate/(R)-2-methylmalate dehydratase large subunit: leuC.
2-Oxo-5-methylthiopentanoic acid <=> Homomethionine. 2-Oxo-5-methylthiopentanoic acid + L-Amino acid <=> Homomethionine + 2-Oxo acid (R08622, EC 2.6.1.-). Catalysed by branched-chain amino acid aminotransferase: C3E78_10540, C3E78_11920.
D-Glycerate <=> 2-Phospho-D-glycerate. D-Glycerate + ATP <=> 2-Phospho-D-glycerate + ADP (R08572, EC 2.7.1.165). Catalysed by glycerate 2-kinase: C3E78_06935.
2-Phospho-D-glycerate <=> Phosphoenolpyruvate. 2-Phospho-D-glycerate <=> Phosphoenolpyruvate + H2O (R00658, EC 4.2.1.11). Catalysed by enolase 1/2/3: C3E78_03995.
2-Phospho-D-glycerate <=> 3-Phospho-D-glycerate (R01518, EC 5.4.2.11). Catalysed by 2,3-bisphosphoglycerate-dependent phosphoglycerate mutase: C3E78_02790.
Ammonia <=> Carbamoyl phosphate. ATP + Ammonia + HCO3- <=> ADP + Carbamoyl phosphate + H2O (R00150, EC 2.7.2.2). Catalysed by carbamate kinase: arcC (C3E78_09055).
Ammonia <=> L-Glutamine. L-Glutamine + H2O <=> L-Glutamate + Ammonia (R00256, EC 3.5.1.2, 6.3.5.5). Catalysed by glutaminase: C3E78_08645, C3E78_13470; carbamoyl-phosphate synthase large subunit: carB; carbamoyl-phosphate synthase small subunit: C3E78_10215; phosphoribosylformylglycinamidine synthase subunit PurQ / glutaminase: C3E78_01785.
L-Proline <=> (S)-1-Pyrroline-5-carboxylate. L-Proline + NAD+ <=> (S)-1-Pyrroline-5-carboxylate + NADH + H+ (R01248, EC 1.5.1.2). Catalysed by pyrroline-5-carboxylate reductase: C3E78_15830.
L-Proline <=> (S)-1-Pyrroline-5-carboxylate. L-Proline + NADP+ <=> (S)-1-Pyrroline-5-carboxylate + NADPH + H+ (R01251, EC 1.5.1.2). Catalysed by pyrroline-5-carboxylate reductase: C3E78_15830.
L-Proline <=> (S)-1-Pyrroline-5-carboxylate. L-Proline + Quinone <=> (S)-1-Pyrroline-5-carboxylate + Hydroquinone (R01253, EC 1.5.5.2). Catalysed by RHH-type transcriptional regulator, proline utilization regulon repressor / proline dehydrogenase / delta 1-pyrroline-5-carboxylate dehydrogenase: C3E78_07590.
ATP + Glycerol <=> ADP + sn-Glycerol 3-phosphate (R00847, EC 2.7.1.30). Catalysed by glycerol kinase: C3E78_05060, glpK (C3E78_06015), glpK (C3E78_06030).
Links sn-Glycerol 3-phosphate and Glycerol. sn-Glycerol 3-phosphate + H2O <=> Glycerol + Orthophosphate (R00841, EC 3.1.3.21). Catalysed by glycerol-1-phosphatase: C3E78_09935.
Links D-Glyceraldehyde and D-Glycerate. D-Glyceraldehyde + NAD+ + H2O <=> D-Glycerate + NADH + H+ (R01752, EC 1.2.1.3). Catalysed by aldehyde dehydrogenase (NAD+): C3E78_02860.
Phosphatidate <=> CDP-diacylglycerol. CTP + Phosphatidate <=> Diphosphate + CDP-diacylglycerol (R01799, EC 2.7.7.41). Catalysed by phosphatidate cytidylyltransferase: C3E78_11585.
Phosphatidate <=> 1-Acyl-sn-glycerol 3-phosphate. Phosphatidate + CoA <=> 1-Acyl-sn-glycerol 3-phosphate + Acyl-CoA (R02241, EC 2.3.1.51). Catalysed by 1-acyl-sn-glycerol-3-phosphate acyltransferase: C3E78_07055, C3E78_09850.
1,2-Diacyl-sn-glycerol <=> Phosphatidate. ATP + 1,2-Diacyl-sn-glycerol <=> ADP + Phosphatidate (R02240, EC 2.7.1.107). Catalysed by diacylglycerol kinase (ATP): C3E78_01735, C3E78_09365.
Links Triacylglycerol and 1,2-Diacyl-sn-glycerol. Triacylglycerol + CoA <=> 1,2-Diacyl-sn-glycerol + Acyl-CoA (R02251, EC 2.3.1.20). Catalysed by wax synthase / diacylglycerol O-acyltransferase: C3E78_12745, C3E78_13755.
ADP <=> ATP. ATP + NDP <=> ADP + Nucleoside triphosphate (R00331, EC 2.7.4.6). Catalysed by nucleoside-diphosphate kinase: C3E78_05570.
L-Ornithine <=> L-Glutamate 5-semialdehyde. L-Ornithine + 2-Oxoglutarate <=> L-Glutamate 5-semialdehyde + L-Glutamate (R00667, EC 2.6.1.13). Catalysed by ornithine--oxo-acid transaminase: rocD (C3E78_09725).
L-Glutamate 5-semialdehyde <=> L-Glutamyl 5-phosphate. L-Glutamate 5-semialdehyde + Orthophosphate + NADP+ <=> L-Glutamyl 5-phosphate + NADPH + H+ (R03313, EC 1.2.1.41). Catalysed by glutamate-5-semialdehyde dehydrogenase: C3E78_05665.
N-Acetyl-L-glutamate 5-semialdehyde <=> N-Acetyl-L-glutamate 5-phosphate. N-Acetyl-L-glutamate 5-semialdehyde + Orthophosphate + NADP+ <=> N-Acetyl-L-glutamate 5-phosphate + NADPH + H+ (R03443, EC 1.2.1.38). Catalysed by N-acetyl-gamma-glutamyl-phosphate reductase: C3E78_10050.
N-Methylputrescine <=> 1-Methylpyrrolinium. N-Methylputrescine + Oxygen + H+ <=> 1-Methylpyrrolinium + Hydrogen peroxide + Ammonia (R04027, EC 1.4.3.21). Catalysed by primary-amine oxidase: tynA.
sn-Glycerol 3-phosphate <=> Glycerone phosphate. sn-Glycerol 3-phosphate + NAD+ <=> Glycerone phosphate + NADH + H+ (R00842, EC 1.1.1.94). Catalysed by glycerol-3-phosphate dehydrogenase (NAD(P)+): C3E78_06180.
